Sulfur relay system - Vibrio sp. D3
KEGG pathway vii04122
Organism: Vibrio sp. D3 (Prokaryotes > Bacteria > other Gammaproteobacteria > Vibrio)
The steps and any description are KEGG's general ones. This genome's genes are matched to them by orthology.
Only part of this genome's gene assignments is listed here.
Class: Genetic Information Processing > Folding, sorting and degradation

## Interactions and regulation (reference wiring, genes placed by orthology)
Key: -> activation, -| inhibition, => induced expression, =| repressed expression, --- binding, -+- dissociation, ..> indirect effect, -/- lost interaction, ... state change.
moaD --- moeB
moaD -> moaE
tusB -> tusC
tusA -> tusD
tusD -> tusC

## Genes
mnmA (ACHFJ9_13610): tRNA-uridine 2-sulfurtransferase [K00566; EC 2.8.1.13]
thiI (ACHFJ9_11475): tRNA uracil 4-sulfurtransferase [K03151; EC 2.8.1.4]
thiS (ACHFJ9_22785): sulfur carrier protein [K03154]
moaE (ACHFJ9_17945): molybdopterin synthase catalytic subunit [K03635; EC 2.8.1.12]
moaD (ACHFJ9_17950): sulfur-carrier protein [K03636]
moaC (ACHFJ9_17955): cyclic pyranopterin monophosphate synthase [K03637; EC 4.6.1.17]
moaB (ACHFJ9_17960): molybdopterin adenylyltransferase [K03638; EC 2.7.7.75]
moaA (ACHFJ9_17965): GTP 3',8-cyclase [K03639; EC 4.1.99.22]
tusA (ACHFJ9_08115): tRNA 2-thiouridine synthesizing protein A [K04085; EC 2.8.1.-]
tusD (ACHFJ9_21545): tRNA 2-thiouridine synthesizing protein D [K07235; EC 2.8.1.-]
tusC (ACHFJ9_21540): tRNA 2-thiouridine synthesizing protein C [K07236]
tusB (ACHFJ9_21535): tRNA 2-thiouridine synthesizing protein B [K07237]
moeB (ACHFJ9_02680): molybdopterin-synthase adenylyltransferase [K21029; EC 2.7.7.80]
